Glycosphingolipid biosynthesis-ganglio series in Homo sapiens
Subsystem of blankName (saracardoso/Metabolic_Models), a genome-scale metabolic model of Homo sapiens. It holds 32 reactions and 24 genes.

1. MAR00815, EC 2.4.1.92
   LacCer pool + UDP-N-acetyl-D-galactosamine => GA2 + H+ + UDP  (cytosol)
   Genes: B4GALNT1
   KEGG R05938; MetaNetX MNXR108205

2. MAR00816, EC 2.4.1.62
   GA2 + UDP-galactose => GA1 + H+ + UDP  (cytosol)
   Genes: B3GALT4
   KEGG R05956; MetaNetX MNXR109323

3. MAR00817, EC 2.4.99.4
   CMP-N-acetylneuraminate + GA1 => CMP + GM1b + H+  (cytosol)
   Genes: ST3GAL1 or ST3GAL4 or ST3GAL2
   KEGG R05957; MetaNetX MNXR109963

4. MAR00822, EC 2.4.99.-
   CMP-N-acetylneuraminate + GM1b => CMP + GD1c + H+  (cytosol)
   Genes: ST8SIA5
   KEGG R05958; MetaNetX MNXR104587 Closed in the default model.

5. MAR00823, EC 2.4.99.-, 2.4.99.7
   CMP-N-acetylneuraminate + GM1b => CMP + GD1a + H+  (cytosol)
   Genes: ST6GALNAC5 or ST6GALNAC4 or ST6GALNAC6 or ST6GALNAC3
   KEGG R05959; MetaNetX MNXR109964

6. MAR00838, EC 3.2.1.18
   GD1a + H2O => GM1 + N-acetylneuraminate  (cytosol)
   Genes: NEU2 or NEU3 or NEU4 or NEU1
   KEGG R06253; MetaNetX MNXR109025 Closed in the default model.

7. MAR00830, EC 3.2.1.23
   GM1 + H2O => galactose + GM2  (cytosol)
   Genes: LCT and GLB1L and GLB1 and TMPPE
   KEGG R06010; MetaNetX MNXR109012, MNXR124157 Closed in the default model.

8. MAR00828, EC 3.2.1.52
   GM2 + H2O => GM3 + N-acetylgalactosamine  (cytosol)
   Genes: HEXB or HEXD or HEXA
   KEGG R06004; MetaNetX MNXR108983

9. MAR00825, EC 3.2.1.18
   GM3 + H2O => LacCer pool + N-acetylneuraminate  (cytosol)
   Genes: NEU2 or NEU3 or NEU4 or NEU1
   KEGG R05999; MetaNetX MNXR108206 Closed in the default model.

10. MAR00824, EC 2.4.99.9
   CMP-N-acetylneuraminate + LacCer pool => CMP + GM3 + H+  (cytosol)
   Genes: ST3GAL5
   KEGG R05937; MetaNetX MNXR108203

11. MAR00827, EC 2.4.1.92
   GM3 + UDP-N-acetyl-D-galactosamine => GM2 + H+ + UDP  (cytosol)
   Genes: B4GALNT1
   KEGG R05939; MetaNetX MNXR108982

12. MAR00829, EC 2.4.1.62
   GM2 + UDP-galactose => GM1 + H+ + UDP  (cytosol)
   Genes: B3GALT4
   KEGG R05941; MetaNetX MNXR109010

13. MAR00837, EC 2.4.99.4
   CMP-N-acetylneuraminate + GM1 => CMP + GD1a + H+  (cytosol)
   Genes: ST3GAL1 or ST3GAL4 or ST3GAL2
   KEGG R05942; MetaNetX MNXR109023

14. MAR00839, EC 2.4.99.-
   CMP-N-acetylneuraminate + GD1a => CMP + GT1a + H+  (cytosol)
   Genes: ST8SIA5
   KEGG R05943; MetaNetX MNXR109029

15. MAR00854, EC 2.4.99.8
   CMP-N-acetylneuraminate + GT1a => CMP + GQ1b + H+  (cytosol)
   Genes: ST8SIA1
   KEGG R05995; MetaNetX MNXR109325

16. MAR00847, EC 3.2.1.18
   GQ1b + H2O => GT1b + N-acetylneuraminate  (cytosol)
   Genes: NEU2 or NEU3 or NEU4 or NEU1
   KEGG R05996; MetaNetX MNXR109327 Closed in the default model.

17. MAR00845, EC 3.2.1.18
   GT1b + H2O => GD1b + N-acetylneuraminate  (cytosol)
   Genes: NEU2 or NEU3 or NEU4 or NEU1
   KEGG R05998; MetaNetX MNXR109328 Closed in the default model.

18. MAR00844, EC 2.4.99.4
   CMP-N-acetylneuraminate + GD1b => CMP + GT1b + H+  (cytosol)
   Genes: ST3GAL1 or ST3GAL4 or ST3GAL2
   KEGG R05949; MetaNetX MNXR104548

19. MAR00846, EC 2.4.99.-
   CMP-N-acetylneuraminate + GT1b => CMP + GQ1b + H+  (cytosol)
   Genes: ST8SIA5
   KEGG R05950; MetaNetX MNXR109326 Closed in the default model.

20. MAR00848, EC 2.4.99.-
   CMP-N-acetylneuraminate + GT1b => CMP + GQ1balpha + H+  (cytosol)
   Genes: ST6GALNAC6
   KEGG R05951; MetaNetX MNXR104575

21. MAR00853, EC 2.4.99.8
   CMP-N-acetylneuraminate + GD1a => CMP + GT1b + H+  (cytosol)
   Genes: ST8SIA1
   KEGG R06000; MetaNetX MNXR109030

22. MAR00852, EC 2.4.99.8
   CMP-N-acetylneuraminate + GM1 => CMP + GD1b + H+  (cytosol)
   Genes: ST8SIA1
   KEGG R06005; MetaNetX MNXR109024

23. MAR00850, EC 3.2.1.18
   GM2 + H2O => GA2 + N-acetylneuraminate  (cytosol)
   Genes: NEU2 or NEU3 or NEU4 or NEU1
   KEGG R06012; MetaNetX MNXR109013 Closed in the default model.

24. MAR00821, EC 3.2.1.52
   GA2 + H2O => LacCer pool + N-acetylgalactosamine  (cytosol)
   Genes: HEXB or HEXD or HEXA
   KEGG R06001; MetaNetX MNXR108207

25. MAR00849, EC 2.4.99.9
   CMP-N-acetylneuraminate + GA2 => CMP + GM2 + H+  (cytosol)
   Genes: ST6GALNAC2 or ST3GAL5
   KEGG R06007; MetaNetX MNXR109009 Closed in the default model.

26. MAR00851, EC 2.4.99.8
   CMP-N-acetylneuraminate + GM2 => CMP + GD2 + H+  (cytosol)
   Genes: ST8SIA1
   KEGG R06009; MetaNetX MNXR109011

27. MAR00843, EC 2.4.1.62
   GD2 + UDP-galactose => GD1b + H+ + UDP  (cytosol)
   Genes: B3GALT4
   KEGG R05948; MetaNetX MNXR96162

28. MAR00841, EC 2.4.99.8
   CMP-N-acetylneuraminate + GM3 => CMP + GD3 + H+  (cytosol)
   Genes: ST8SIA1
   KEGG R05940; MetaNetX MNXR108981

29. MAR00842, EC 2.4.1.92
   GD3 + UDP-N-acetyl-D-galactosamine => GD2 + H+ + UDP  (cytosol)
   Genes: B4GALNT1
   KEGG R05946; MetaNetX MNXR99981 Closed in the default model.

30. MAR00855, EC 2.4.99.8, 2.4.99.-
   CMP-N-acetylneuraminate + GD3 => CMP + GT3 + H+  (cytosol)
   Genes: ST8SIA5 or ST8SIA1
   KEGG R05947; MetaNetX MNXR109961 Closed in the default model.

31. MAR00819, EC 3.2.1.23
   GA1 + H2O => GA2 + galactose  (cytosol)
   Genes: LCT and GLB1L and GLB1 and TMPPE
   KEGG R05994; MetaNetX MNXR109324 Closed in the default model.

32. MAR00820, EC 2.4.99.9
   CMP-N-acetylneuraminate + GA1 => CMP + GM1 + H+  (cytosol)
   Genes: ST3GAL5
   KEGG R06003; MetaNetX MNXR109022

Genes: B4GALNT1, B3GALT4, ST3GAL1, ST3GAL4, ST3GAL2, LCT, GLB1L, GLB1, TMPPE, ST3GAL5, HEXB, HEXD, HEXA, ST8SIA5, ST6GALNAC5, ST6GALNAC4, ST6GALNAC6, ST6GALNAC3, NEU2, NEU3, NEU4, NEU1, ST8SIA1, ST6GALNAC2